DNA replication - Pseudomonas putida H8234
KEGG pathway pput03030
Organism: Pseudomonas putida H8234 (Prokaryotes > Bacteria > other Gammaproteobacteria > Pseudomonas)
Genes are placed on KEGG's reference pathway by orthology. The organism may not use every step.
Class: Genetic Information Processing > Replication and repair

[Genes]
L483_01805: DNA polymerase III subunit epsilon [K02342; EC 2.7.7.7]
L483_23050: DNA polymerase III subunit epsilon [K02342; EC 2.7.7.7]
L483_28950: DNA polymerase III subunit epsilon [K02342; EC 2.7.7.7]
dnaE (L483_05615): DNA polymerase III subunit alpha [K02337; EC 2.7.7.7]
L483_23670: DNA polymerase III subunit gamma/tau [K02343; EC 2.7.7.7]
L483_07120: DNA polymerase III subunit delta' [K02341; EC 2.7.7.7]
L483_29120: DNA polymerase III subunit delta [K02340; EC 2.7.7.7]
L483_04765: DNA polymerase III subunit chi [K02339; EC 2.7.7.7]
L483_32290: DNA polymerase III subunit beta [K02338; EC 2.7.7.7]
L483_15660: DNA helicase [K02314; EC 5.6.2.3]
L483_15665: DNA helicase [K02314; EC 5.6.2.3]
L483_28460: hypothetical protein [K02314; EC 5.6.2.3]
L483_29535: DNA helicase [K02314; EC 5.6.2.3]
L483_01980: DNA primase [K02316; EC 2.7.7.101]
L483_02495: single-stranded DNA-binding protein [K03111]
L483_11970: single-stranded DNA-binding protein [K03111]
L483_20560: single-stranded DNA-binding protein [K03111]
L483_22095: single-stranded DNA-binding protein [K03111]
rnhA (L483_23055): ribonuclease H [K03469; EC 3.1.26.4]
rnhB (L483_05610): ribonuclease HII [K03470; EC 3.1.26.4]
L483_00255: DNA polymerase I [K02335; EC 2.7.7.7]
L483_15105: NAD-dependent DNA ligase LigA [K01972; EC 6.5.1.2]
L483_23685: NAD-dependent DNA ligase LigA [K01972; EC 6.5.1.2]
L483_29990: NAD-dependent DNA ligase LigB [K01972; EC 6.5.1.2]
